L-cysteine degradation II in an organism or community that the file does not name
Subsystem of bin_002 (David-Lee86/min-com-choc), a genome-scale metabolic model of an organism or community that the file does not name. It holds 3 reactions.

- L-cysteine -> 2-aminoprop-2-enoate + hydrogen sulfide in the cytosol. RXN-15129, no gene assigned.
- 2-aminoprop-2-enoate -> 2-iminopropanoate in the cytosol. RXN-15124, no gene assigned.
- 2-iminopropanoate + H2O -> pyruvate + ammonium in the cytosol. RXN-15127, no gene assigned.